Path2Models BMID000000142541: Glycerophospholipid metabolism
Organism: Blattabacterium sp. (Blatta orientalis) str. Tarazona
6 reactions and 5 genes.
The model assigns no subsystems; reactions are grouped by the KEGG pathway of their KEGG reaction, so a group may be only a fragment of its pathway. Arrows are two-way because the pipeline did not curate directions.

reaction | equation | compartment | EC | gene rule | PMID
CDP-diacylglycerol:L-serine 3-phosphatidyltransferase | H(+) + CMP + 3-sn-phosphatidyl-L-serine ⇌ a CDP-diacylglycerol + L-serine | intracellular | 2.7.8.8 | BLBBOR_529 | -
CTP:phosphatidate cytidyltransferase | H(+) + diphosphate(3-) + a CDP-diacylglycerol ⇌ H(+) + a 1,2-diacylglycerol-3-phosphate + CTP(3-) | intracellular | 2.7.7.41 | BLBBOR_228 | -
acyl-CoA:1-acyl-sn-glycerol-3-phosphate 2-O-acyltransferase | a 1,2-diacylglycerol-3-phosphate + CoA ⇌ 1-acyl-sn-glycerol 3-phosphate + acyl-CoA | intracellular | 2.3.1.51 | BLBBOR_505 | -
L-1-phosphatidylethanolamine:L-serine phosphatidyltransferase | ethanolamine + 3-sn-phosphatidyl-L-serine ⇌ sn-glycero-3-phosphoethanolamine zwitterion + L-serine | intracellular | 2.7.8.29 | BLBBOR_229 | -
Phsophatidyl-L-serine carboxy-lyase | H(+) + 3-sn-phosphatidyl-L-serine ⇌ CO(2) + sn-glycero-3-phosphoethanolamine zwitterion | intracellular | 4.1.1.65 | BLBBOR_229 | -
sn-Glycerol-3-phosphate:(acceptor) 2-oxidoreductase | H(+) + sn-glycerol 3-phosphate(2-) + FAD ⇌ H(+) + FADH2 + glycerone phosphate | intracellular | 1.1.5.3, 1.1.99.5 | BLBBOR_454 | -

Genes: BLBBOR_529, BLBBOR_505, BLBBOR_454, BLBBOR_228, BLBBOR_229